Reactions with no subsystem in Mammalia
Subsystem of Sivakumar2011 - Notch Signaling Pathway (arakkkkk/testrepo), a genome-scale metabolic model of Mammalia. It holds 265 reactions.

- Complex br (Su(H)/CoR) -> E(spl)-Cgenes in the nucleus. r30, no gene assigned.
- NI sub c sub t <-> N sub tm + NI sub c sub s in the cytosol. r8, no gene assigned.
- Delta <-> a7_degraded in the default. r9, no gene assigned.
- Complex br (Su(H)/CoR) <-> Su(H) + CoR in the nucleus. r11, no gene assigned.
- NI sub c sub s + Su(H) + Mastermind + CoA <-> Complex br (Mastermind/Su(H)/ br CoA/NI sub c sub s) in the nucleus. r13, no gene assigned.
- Complex br (Mastermind/Su(H)/ br CoA/NI sub c sub s) -> E(spl)-Cgenes in the nucleus. r31, no gene assigned.
- NI sub c sub s + Ub <-> NI sub c sub s in the nucleus. r16, no gene assigned.
- NI sub c sub s <-> a46_degraded in the nucleus. r17, no gene assigned.
- Numb <-> a25_degraded in the cytosol. r26, no gene assigned.
- s76 + s77 <-> gamasecretase in the default. re16, no gene assigned.
- cis ;Notch :8/;Notch :9/;Notch :12 -> cis ;Notch :8/Fa;Notch :9/;Notch :12 in the cis. cis_reOR0_0, no gene assigned.
- cis ;Notch :8/Fa;Notch :9/;Notch :12 -> cis ;Notch :8/GNb3Fa;Notch :9/;Notch :12 in the cis. cis_reOR1_0, no gene assigned.
- cis ;Notch :8/GNb3Fa;Notch :9/;Notch :12 -> cis ;Notch :8/GNb3Fa;Notch :9/Fa;Notch :12 in the cis. cis_reOR2_2, no gene assigned.
- cis ;Notch :8/GNb3Fa;Notch :9/Fa;Notch :12 -> cis ;Notch :8/GNb3Fa;Notch :9/GNb3Fa;Notch :12 in the cis. cis_reOR3_2, no gene assigned.
- cis ;Notch :8/GNb3Fa;Notch :9/GNb3Fa;Notch :12 -> cis Fa;Notch :8/GNb3Fa;Notch :9/GNb3Fa;Notch :12 in the cis. cis_reOR4_8, no gene assigned.
- cis ;Notch :8/GNb3Fa;Notch :9/Fa;Notch :12 -> cis Fa;Notch :8/GNb3Fa;Notch :9/Fa;Notch :12 in the cis. cis_reOR4_7, no gene assigned.
- cis Fa;Notch :8/GNb3Fa;Notch :9/Fa;Notch :12 -> cis Fa;Notch :8/GNb3Fa;Notch :9/GNb3Fa;Notch :12 in the cis. cis_reOR3_5, no gene assigned.
- cis Fa;Notch :8/GNb3Fa;Notch :9/Fa;Notch :12 -> cis GNb3Fa;Notch :8/GNb3Fa;Notch :9/Fa;Notch :12 in the cis. cis_reOR5_7, no gene assigned.
- cis ;Notch :8/GNb3Fa;Notch :9/;Notch :12 -> cis Fa;Notch :8/GNb3Fa;Notch :9/;Notch :12 in the cis. cis_reOR4_6, no gene assigned.
- cis Fa;Notch :8/GNb3Fa;Notch :9/;Notch :12 -> cis Fa;Notch :8/GNb3Fa;Notch :9/Fa;Notch :12 in the cis. cis_reOR2_5, no gene assigned.
- cis Fa;Notch :8/GNb3Fa;Notch :9/;Notch :12 -> cis GNb3Fa;Notch :8/GNb3Fa;Notch :9/;Notch :12 in the cis. cis_reOR5_6, no gene assigned.
- cis GNb3Fa;Notch :8/GNb3Fa;Notch :9/;Notch :12 -> cis GNb3Fa;Notch :8/GNb3Fa;Notch :9/Fa;Notch :12 in the cis. cis_reOR2_8, no gene assigned.
- cis ;Notch :8/Fa;Notch :9/;Notch :12 -> cis ;Notch :8/Fa;Notch :9/Fa;Notch :12 in the cis. cis_reOR2_1, no gene assigned.
- cis ;Notch :8/Fa;Notch :9/Fa;Notch :12 -> cis ;Notch :8/GNb3Fa;Notch :9/Fa;Notch :12 in the cis. cis_reOR1_1, no gene assigned.
- cis ;Notch :8/Fa;Notch :9/Fa;Notch :12 -> cis ;Notch :8/Fa;Notch :9/GNb3Fa;Notch :12 in the cis. cis_reOR3_1, no gene assigned.
- cis ;Notch :8/Fa;Notch :9/GNb3Fa;Notch :12 -> cis ;Notch :8/GNb3Fa;Notch :9/GNb3Fa;Notch :12 in the cis. cis_reOR1_2, no gene assigned.
- cis ;Notch :8/Fa;Notch :9/GNb3Fa;Notch :12 -> cis Fa;Notch :8/Fa;Notch :9/GNb3Fa;Notch :12 in the cis. cis_reOR4_5, no gene assigned.
- cis Fa;Notch :8/Fa;Notch :9/GNb3Fa;Notch :12 -> cis Fa;Notch :8/GNb3Fa;Notch :9/GNb3Fa;Notch :12 in the cis. cis_reOR1_5, no gene assigned.
- cis Fa;Notch :8/Fa;Notch :9/GNb3Fa;Notch :12 -> cis GNb3Fa;Notch :8/Fa;Notch :9/GNb3Fa;Notch :12 in the cis. cis_reOR5_5, no gene assigned.
- cis ;Notch :8/Fa;Notch :9/Fa;Notch :12 -> cis Fa;Notch :8/Fa;Notch :9/Fa;Notch :12 in the cis. cis_reOR4_4, no gene assigned.
- cis Fa;Notch :8/Fa;Notch :9/Fa;Notch :12 -> cis Fa;Notch :8/GNb3Fa;Notch :9/Fa;Notch :12 in the cis. cis_reOR1_4, no gene assigned.
- cis Fa;Notch :8/Fa;Notch :9/Fa;Notch :12 -> cis Fa;Notch :8/Fa;Notch :9/GNb3Fa;Notch :12 in the cis. cis_reOR3_4, no gene assigned.
- cis Fa;Notch :8/Fa;Notch :9/Fa;Notch :12 -> cis GNb3Fa;Notch :8/Fa;Notch :9/Fa;Notch :12 in the cis. cis_reOR5_4, no gene assigned.
- cis GNb3Fa;Notch :8/Fa;Notch :9/Fa;Notch :12 -> cis GNb3Fa;Notch :8/GNb3Fa;Notch :9/Fa;Notch :12 in the cis. cis_reOR1_7, no gene assigned.
- cis GNb3Fa;Notch :8/Fa;Notch :9/Fa;Notch :12 -> cis GNb3Fa;Notch :8/Fa;Notch :9/GNb3Fa;Notch :12 in the cis. cis_reOR3_7, no gene assigned.
- cis ;Notch :8/Fa;Notch :9/;Notch :12 -> cis Fa;Notch :8/Fa;Notch :9/;Notch :12 in the cis. cis_reOR4_3, no gene assigned.
- cis Fa;Notch :8/Fa;Notch :9/;Notch :12 -> cis Fa;Notch :8/GNb3Fa;Notch :9/;Notch :12 in the cis. cis_reOR1_3, no gene assigned.
- cis Fa;Notch :8/Fa;Notch :9/;Notch :12 -> cis Fa;Notch :8/Fa;Notch :9/Fa;Notch :12 in the cis. cis_reOR2_4, no gene assigned.
- cis Fa;Notch :8/Fa;Notch :9/;Notch :12 -> cis GNb3Fa;Notch :8/Fa;Notch :9/;Notch :12 in the cis. cis_reOR5_3, no gene assigned.
- cis GNb3Fa;Notch :8/Fa;Notch :9/;Notch :12 -> cis GNb3Fa;Notch :8/GNb3Fa;Notch :9/;Notch :12 in the cis. cis_reOR1_6, no gene assigned.
- cis GNb3Fa;Notch :8/Fa;Notch :9/;Notch :12 -> cis GNb3Fa;Notch :8/Fa;Notch :9/Fa;Notch :12 in the cis. cis_reOR2_7, no gene assigned.
- cis ;Notch :8/;Notch :9/;Notch :12 -> cis ;Notch :8/;Notch :9/Fa;Notch :12 in the cis. cis_reOR2_0, no gene assigned.
- cis ;Notch :8/;Notch :9/Fa;Notch :12 -> cis ;Notch :8/Fa;Notch :9/Fa;Notch :12 in the cis. cis_reOR0_1, no gene assigned.
- cis ;Notch :8/;Notch :9/Fa;Notch :12 -> cis ;Notch :8/;Notch :9/GNb3Fa;Notch :12 in the cis. cis_reOR3_0, no gene assigned.
- cis ;Notch :8/;Notch :9/GNb3Fa;Notch :12 -> cis ;Notch :8/Fa;Notch :9/GNb3Fa;Notch :12 in the cis. cis_reOR0_2, no gene assigned.
- cis ;Notch :8/;Notch :9/GNb3Fa;Notch :12 -> cis Fa;Notch :8/;Notch :9/GNb3Fa;Notch :12 in the cis. cis_reOR4_2, no gene assigned.
- cis Fa;Notch :8/;Notch :9/GNb3Fa;Notch :12 -> cis Fa;Notch :8/Fa;Notch :9/GNb3Fa;Notch :12 in the cis. cis_reOR0_5, no gene assigned.
- cis Fa;Notch :8/;Notch :9/GNb3Fa;Notch :12 -> cis GNb3Fa;Notch :8/;Notch :9/GNb3Fa;Notch :12 in the cis. cis_reOR5_2, no gene assigned.
- cis GNb3Fa;Notch :8/;Notch :9/GNb3Fa;Notch :12 -> cis GNb3Fa;Notch :8/Fa;Notch :9/GNb3Fa;Notch :12 in the cis. cis_reOR0_8, no gene assigned.
- cis ;Notch :8/;Notch :9/Fa;Notch :12 -> cis Fa;Notch :8/;Notch :9/Fa;Notch :12 in the cis. cis_reOR4_1, no gene assigned.
- cis Fa;Notch :8/;Notch :9/Fa;Notch :12 -> cis Fa;Notch :8/Fa;Notch :9/Fa;Notch :12 in the cis. cis_reOR0_4, no gene assigned.
- cis Fa;Notch :8/;Notch :9/Fa;Notch :12 -> cis Fa;Notch :8/;Notch :9/GNb3Fa;Notch :12 in the cis. cis_reOR3_3, no gene assigned.
- cis Fa;Notch :8/;Notch :9/Fa;Notch :12 -> cis GNb3Fa;Notch :8/;Notch :9/Fa;Notch :12 in the cis. cis_reOR5_1, no gene assigned.
- cis GNb3Fa;Notch :8/;Notch :9/Fa;Notch :12 -> cis GNb3Fa;Notch :8/Fa;Notch :9/Fa;Notch :12 in the cis. cis_reOR0_7, no gene assigned.
- cis GNb3Fa;Notch :8/;Notch :9/Fa;Notch :12 -> cis GNb3Fa;Notch :8/;Notch :9/GNb3Fa;Notch :12 in the cis. cis_reOR3_6, no gene assigned.
- cis ;Notch :8/;Notch :9/;Notch :12 -> cis Fa;Notch :8/;Notch :9/;Notch :12 in the cis. cis_reOR4_0, no gene assigned.
- cis Fa;Notch :8/;Notch :9/;Notch :12 -> cis Fa;Notch :8/Fa;Notch :9/;Notch :12 in the cis. cis_reOR0_3, no gene assigned.
- cis Fa;Notch :8/;Notch :9/;Notch :12 -> cis Fa;Notch :8/;Notch :9/Fa;Notch :12 in the cis. cis_reOR2_3, no gene assigned.
- cis Fa;Notch :8/;Notch :9/;Notch :12 -> cis GNb3Fa;Notch :8/;Notch :9/;Notch :12 in the cis. cis_reOR5_0, no gene assigned.
- cis GNb3Fa;Notch :8/;Notch :9/;Notch :12 -> cis GNb3Fa;Notch :8/Fa;Notch :9/;Notch :12 in the cis. cis_reOR0_6, no gene assigned.
- cis GNb3Fa;Notch :8/;Notch :9/;Notch :12 -> cis GNb3Fa;Notch :8/;Notch :9/Fa;Notch :12 in the cis. cis_reOR2_6, no gene assigned.
- medial ;Notch :8/;Notch :9/;Notch :12 -> medial ;Notch :8/Fa;Notch :9/;Notch :12 in the medial. medial_reOR0_0, no gene assigned.
- medial ;Notch :8/Fa;Notch :9/;Notch :12 -> medial ;Notch :8/GNb3Fa;Notch :9/;Notch :12 in the medial. medial_reOR1_0, no gene assigned.
- medial ;Notch :8/GNb3Fa;Notch :9/;Notch :12 -> medial ;Notch :8/GNb3Fa;Notch :9/Fa;Notch :12 in the medial. medial_reOR2_2, no gene assigned.
- medial ;Notch :8/GNb3Fa;Notch :9/Fa;Notch :12 -> medial ;Notch :8/GNb3Fa;Notch :9/GNb3Fa;Notch :12 in the medial. medial_reOR3_2, no gene assigned.
- medial ;Notch :8/GNb3Fa;Notch :9/GNb3Fa;Notch :12 -> medial Fa;Notch :8/GNb3Fa;Notch :9/GNb3Fa;Notch :12 in the medial. medial_reOR4_8, no gene assigned.
- medial ;Notch :8/GNb3Fa;Notch :9/Fa;Notch :12 -> medial Fa;Notch :8/GNb3Fa;Notch :9/Fa;Notch :12 in the medial. medial_reOR4_7, no gene assigned.
- medial Fa;Notch :8/GNb3Fa;Notch :9/Fa;Notch :12 -> medial Fa;Notch :8/GNb3Fa;Notch :9/GNb3Fa;Notch :12 in the medial. medial_reOR3_5, no gene assigned.
- medial Fa;Notch :8/GNb3Fa;Notch :9/Fa;Notch :12 -> medial GNb3Fa;Notch :8/GNb3Fa;Notch :9/Fa;Notch :12 in the medial. medial_reOR5_7, no gene assigned.
- medial ;Notch :8/GNb3Fa;Notch :9/;Notch :12 -> medial Fa;Notch :8/GNb3Fa;Notch :9/;Notch :12 in the medial. medial_reOR4_6, no gene assigned.
- medial Fa;Notch :8/GNb3Fa;Notch :9/;Notch :12 -> medial Fa;Notch :8/GNb3Fa;Notch :9/Fa;Notch :12 in the medial. medial_reOR2_5, no gene assigned.
- medial Fa;Notch :8/GNb3Fa;Notch :9/;Notch :12 -> medial GNb3Fa;Notch :8/GNb3Fa;Notch :9/;Notch :12 in the medial. medial_reOR5_6, no gene assigned.
- medial GNb3Fa;Notch :8/GNb3Fa;Notch :9/;Notch :12 -> medial GNb3Fa;Notch :8/GNb3Fa;Notch :9/Fa;Notch :12 in the medial. medial_reOR2_8, no gene assigned.
- medial ;Notch :8/Fa;Notch :9/;Notch :12 -> medial ;Notch :8/Fa;Notch :9/Fa;Notch :12 in the medial. medial_reOR2_1, no gene assigned.
- medial ;Notch :8/Fa;Notch :9/Fa;Notch :12 -> medial ;Notch :8/GNb3Fa;Notch :9/Fa;Notch :12 in the medial. medial_reOR1_1, no gene assigned.
- medial ;Notch :8/Fa;Notch :9/Fa;Notch :12 -> medial ;Notch :8/Fa;Notch :9/GNb3Fa;Notch :12 in the medial. medial_reOR3_1, no gene assigned.
- medial ;Notch :8/Fa;Notch :9/GNb3Fa;Notch :12 -> medial ;Notch :8/GNb3Fa;Notch :9/GNb3Fa;Notch :12 in the medial. medial_reOR1_2, no gene assigned.
- medial ;Notch :8/Fa;Notch :9/GNb3Fa;Notch :12 -> medial Fa;Notch :8/Fa;Notch :9/GNb3Fa;Notch :12 in the medial. medial_reOR4_5, no gene assigned.
- medial Fa;Notch :8/Fa;Notch :9/GNb3Fa;Notch :12 -> medial Fa;Notch :8/GNb3Fa;Notch :9/GNb3Fa;Notch :12 in the medial. medial_reOR1_5, no gene assigned.
- medial Fa;Notch :8/Fa;Notch :9/GNb3Fa;Notch :12 -> medial GNb3Fa;Notch :8/Fa;Notch :9/GNb3Fa;Notch :12 in the medial. medial_reOR5_5, no gene assigned.
- medial ;Notch :8/Fa;Notch :9/Fa;Notch :12 -> medial Fa;Notch :8/Fa;Notch :9/Fa;Notch :12 in the medial. medial_reOR4_4, no gene assigned.
- medial Fa;Notch :8/Fa;Notch :9/Fa;Notch :12 -> medial Fa;Notch :8/GNb3Fa;Notch :9/Fa;Notch :12 in the medial. medial_reOR1_4, no gene assigned.
- medial Fa;Notch :8/Fa;Notch :9/Fa;Notch :12 -> medial Fa;Notch :8/Fa;Notch :9/GNb3Fa;Notch :12 in the medial. medial_reOR3_4, no gene assigned.
- medial Fa;Notch :8/Fa;Notch :9/Fa;Notch :12 -> medial GNb3Fa;Notch :8/Fa;Notch :9/Fa;Notch :12 in the medial. medial_reOR5_4, no gene assigned.
- medial GNb3Fa;Notch :8/Fa;Notch :9/Fa;Notch :12 -> medial GNb3Fa;Notch :8/GNb3Fa;Notch :9/Fa;Notch :12 in the medial. medial_reOR1_7, no gene assigned.
- medial GNb3Fa;Notch :8/Fa;Notch :9/Fa;Notch :12 -> medial GNb3Fa;Notch :8/Fa;Notch :9/GNb3Fa;Notch :12 in the medial. medial_reOR3_7, no gene assigned.
- medial ;Notch :8/Fa;Notch :9/;Notch :12 -> medial Fa;Notch :8/Fa;Notch :9/;Notch :12 in the medial. medial_reOR4_3, no gene assigned.
- medial Fa;Notch :8/Fa;Notch :9/;Notch :12 -> medial Fa;Notch :8/GNb3Fa;Notch :9/;Notch :12 in the medial. medial_reOR1_3, no gene assigned.
- medial Fa;Notch :8/Fa;Notch :9/;Notch :12 -> medial Fa;Notch :8/Fa;Notch :9/Fa;Notch :12 in the medial. medial_reOR2_4, no gene assigned.
- medial Fa;Notch :8/Fa;Notch :9/;Notch :12 -> medial GNb3Fa;Notch :8/Fa;Notch :9/;Notch :12 in the medial. medial_reOR5_3, no gene assigned.
- medial GNb3Fa;Notch :8/Fa;Notch :9/;Notch :12 -> medial GNb3Fa;Notch :8/GNb3Fa;Notch :9/;Notch :12 in the medial. medial_reOR1_6, no gene assigned.
- medial GNb3Fa;Notch :8/Fa;Notch :9/;Notch :12 -> medial GNb3Fa;Notch :8/Fa;Notch :9/Fa;Notch :12 in the medial. medial_reOR2_7, no gene assigned.
- medial ;Notch :8/;Notch :9/;Notch :12 -> medial ;Notch :8/;Notch :9/Fa;Notch :12 in the medial. medial_reOR2_0, no gene assigned.
- medial ;Notch :8/;Notch :9/Fa;Notch :12 -> medial ;Notch :8/Fa;Notch :9/Fa;Notch :12 in the medial. medial_reOR0_1, no gene assigned.
- medial ;Notch :8/;Notch :9/Fa;Notch :12 -> medial ;Notch :8/;Notch :9/GNb3Fa;Notch :12 in the medial. medial_reOR3_0, no gene assigned.
- medial ;Notch :8/;Notch :9/GNb3Fa;Notch :12 -> medial ;Notch :8/Fa;Notch :9/GNb3Fa;Notch :12 in the medial. medial_reOR0_2, no gene assigned.
- medial ;Notch :8/;Notch :9/GNb3Fa;Notch :12 -> medial Fa;Notch :8/;Notch :9/GNb3Fa;Notch :12 in the medial. medial_reOR4_2, no gene assigned.
- medial Fa;Notch :8/;Notch :9/GNb3Fa;Notch :12 -> medial Fa;Notch :8/Fa;Notch :9/GNb3Fa;Notch :12 in the medial. medial_reOR0_5, no gene assigned.
- medial Fa;Notch :8/;Notch :9/GNb3Fa;Notch :12 -> medial GNb3Fa;Notch :8/;Notch :9/GNb3Fa;Notch :12 in the medial. medial_reOR5_2, no gene assigned.
- medial GNb3Fa;Notch :8/;Notch :9/GNb3Fa;Notch :12 -> medial GNb3Fa;Notch :8/Fa;Notch :9/GNb3Fa;Notch :12 in the medial. medial_reOR0_8, no gene assigned.
- medial ;Notch :8/;Notch :9/Fa;Notch :12 -> medial Fa;Notch :8/;Notch :9/Fa;Notch :12 in the medial. medial_reOR4_1, no gene assigned.
- medial Fa;Notch :8/;Notch :9/Fa;Notch :12 -> medial Fa;Notch :8/Fa;Notch :9/Fa;Notch :12 in the medial. medial_reOR0_4, no gene assigned.
- medial Fa;Notch :8/;Notch :9/Fa;Notch :12 -> medial Fa;Notch :8/;Notch :9/GNb3Fa;Notch :12 in the medial. medial_reOR3_3, no gene assigned.
- medial Fa;Notch :8/;Notch :9/Fa;Notch :12 -> medial GNb3Fa;Notch :8/;Notch :9/Fa;Notch :12 in the medial. medial_reOR5_1, no gene assigned.
- medial GNb3Fa;Notch :8/;Notch :9/Fa;Notch :12 -> medial GNb3Fa;Notch :8/Fa;Notch :9/Fa;Notch :12 in the medial. medial_reOR0_7, no gene assigned.
- medial GNb3Fa;Notch :8/;Notch :9/Fa;Notch :12 -> medial GNb3Fa;Notch :8/;Notch :9/GNb3Fa;Notch :12 in the medial. medial_reOR3_6, no gene assigned.
- medial ;Notch :8/;Notch :9/;Notch :12 -> medial Fa;Notch :8/;Notch :9/;Notch :12 in the medial. medial_reOR4_0, no gene assigned.
- medial Fa;Notch :8/;Notch :9/;Notch :12 -> medial Fa;Notch :8/Fa;Notch :9/;Notch :12 in the medial. medial_reOR0_3, no gene assigned.
- medial Fa;Notch :8/;Notch :9/;Notch :12 -> medial Fa;Notch :8/;Notch :9/Fa;Notch :12 in the medial. medial_reOR2_3, no gene assigned.
- medial Fa;Notch :8/;Notch :9/;Notch :12 -> medial GNb3Fa;Notch :8/;Notch :9/;Notch :12 in the medial. medial_reOR5_0, no gene assigned.
- medial GNb3Fa;Notch :8/;Notch :9/;Notch :12 -> medial GNb3Fa;Notch :8/Fa;Notch :9/;Notch :12 in the medial. medial_reOR0_6, no gene assigned.
- medial GNb3Fa;Notch :8/;Notch :9/;Notch :12 -> medial GNb3Fa;Notch :8/;Notch :9/Fa;Notch :12 in the medial. medial_reOR2_6, no gene assigned.
- trans ;Notch :8/;Notch :9/;Notch :12 -> trans ;Notch :8/Fa;Notch :9/;Notch :12 in the trans. trans_reOR0_0, no gene assigned.
- trans ;Notch :8/Fa;Notch :9/;Notch :12 -> trans ;Notch :8/GNb3Fa;Notch :9/;Notch :12 in the trans. trans_reOR1_0, no gene assigned.
- trans ;Notch :8/GNb3Fa;Notch :9/;Notch :12 -> trans ;Notch :8/GNb3Fa;Notch :9/Fa;Notch :12 in the trans. trans_reOR2_2, no gene assigned.
- trans ;Notch :8/GNb3Fa;Notch :9/Fa;Notch :12 -> trans ;Notch :8/GNb3Fa;Notch :9/GNb3Fa;Notch :12 in the trans. trans_reOR3_2, no gene assigned.
- trans ;Notch :8/GNb3Fa;Notch :9/GNb3Fa;Notch :12 -> trans Fa;Notch :8/GNb3Fa;Notch :9/GNb3Fa;Notch :12 in the trans. trans_reOR4_8, no gene assigned.
- trans ;Notch :8/GNb3Fa;Notch :9/Fa;Notch :12 -> trans Fa;Notch :8/GNb3Fa;Notch :9/Fa;Notch :12 in the trans. trans_reOR4_7, no gene assigned.
- trans Fa;Notch :8/GNb3Fa;Notch :9/Fa;Notch :12 -> trans Fa;Notch :8/GNb3Fa;Notch :9/GNb3Fa;Notch :12 in the trans. trans_reOR3_5, no gene assigned.
- trans Fa;Notch :8/GNb3Fa;Notch :9/Fa;Notch :12 -> trans GNb3Fa;Notch :8/GNb3Fa;Notch :9/Fa;Notch :12 in the trans. trans_reOR5_7, no gene assigned.
- trans ;Notch :8/GNb3Fa;Notch :9/;Notch :12 -> trans Fa;Notch :8/GNb3Fa;Notch :9/;Notch :12 in the trans. trans_reOR4_6, no gene assigned.
- trans Fa;Notch :8/GNb3Fa;Notch :9/;Notch :12 -> trans Fa;Notch :8/GNb3Fa;Notch :9/Fa;Notch :12 in the trans. trans_reOR2_5, no gene assigned.
- trans Fa;Notch :8/GNb3Fa;Notch :9/;Notch :12 -> trans GNb3Fa;Notch :8/GNb3Fa;Notch :9/;Notch :12 in the trans. trans_reOR5_6, no gene assigned.
- trans GNb3Fa;Notch :8/GNb3Fa;Notch :9/;Notch :12 -> trans GNb3Fa;Notch :8/GNb3Fa;Notch :9/Fa;Notch :12 in the trans. trans_reOR2_8, no gene assigned.
- trans ;Notch :8/Fa;Notch :9/;Notch :12 -> trans ;Notch :8/Fa;Notch :9/Fa;Notch :12 in the trans. trans_reOR2_1, no gene assigned.
- trans ;Notch :8/Fa;Notch :9/Fa;Notch :12 -> trans ;Notch :8/GNb3Fa;Notch :9/Fa;Notch :12 in the trans. trans_reOR1_1, no gene assigned.
- trans ;Notch :8/Fa;Notch :9/Fa;Notch :12 -> trans ;Notch :8/Fa;Notch :9/GNb3Fa;Notch :12 in the trans. trans_reOR3_1, no gene assigned.
- trans ;Notch :8/Fa;Notch :9/GNb3Fa;Notch :12 -> trans ;Notch :8/GNb3Fa;Notch :9/GNb3Fa;Notch :12 in the trans. trans_reOR1_2, no gene assigned.
- trans ;Notch :8/Fa;Notch :9/GNb3Fa;Notch :12 -> trans Fa;Notch :8/Fa;Notch :9/GNb3Fa;Notch :12 in the trans. trans_reOR4_5, no gene assigned.
- trans Fa;Notch :8/Fa;Notch :9/GNb3Fa;Notch :12 -> trans Fa;Notch :8/GNb3Fa;Notch :9/GNb3Fa;Notch :12 in the trans. trans_reOR1_5, no gene assigned.
- trans Fa;Notch :8/Fa;Notch :9/GNb3Fa;Notch :12 -> trans GNb3Fa;Notch :8/Fa;Notch :9/GNb3Fa;Notch :12 in the trans. trans_reOR5_5, no gene assigned.
- trans ;Notch :8/Fa;Notch :9/Fa;Notch :12 -> trans Fa;Notch :8/Fa;Notch :9/Fa;Notch :12 in the trans. trans_reOR4_4, no gene assigned.
- trans Fa;Notch :8/Fa;Notch :9/Fa;Notch :12 -> trans Fa;Notch :8/GNb3Fa;Notch :9/Fa;Notch :12 in the trans. trans_reOR1_4, no gene assigned.
- trans Fa;Notch :8/Fa;Notch :9/Fa;Notch :12 -> trans Fa;Notch :8/Fa;Notch :9/GNb3Fa;Notch :12 in the trans. trans_reOR3_4, no gene assigned.
- trans Fa;Notch :8/Fa;Notch :9/Fa;Notch :12 -> trans GNb3Fa;Notch :8/Fa;Notch :9/Fa;Notch :12 in the trans. trans_reOR5_4, no gene assigned.
- trans GNb3Fa;Notch :8/Fa;Notch :9/Fa;Notch :12 -> trans GNb3Fa;Notch :8/GNb3Fa;Notch :9/Fa;Notch :12 in the trans. trans_reOR1_7, no gene assigned.
- trans GNb3Fa;Notch :8/Fa;Notch :9/Fa;Notch :12 -> trans GNb3Fa;Notch :8/Fa;Notch :9/GNb3Fa;Notch :12 in the trans. trans_reOR3_7, no gene assigned.
- trans ;Notch :8/Fa;Notch :9/;Notch :12 -> trans Fa;Notch :8/Fa;Notch :9/;Notch :12 in the trans. trans_reOR4_3, no gene assigned.
- trans Fa;Notch :8/Fa;Notch :9/;Notch :12 -> trans Fa;Notch :8/GNb3Fa;Notch :9/;Notch :12 in the trans. trans_reOR1_3, no gene assigned.
- trans Fa;Notch :8/Fa;Notch :9/;Notch :12 -> trans Fa;Notch :8/Fa;Notch :9/Fa;Notch :12 in the trans. trans_reOR2_4, no gene assigned.
- trans Fa;Notch :8/Fa;Notch :9/;Notch :12 -> trans GNb3Fa;Notch :8/Fa;Notch :9/;Notch :12 in the trans. trans_reOR5_3, no gene assigned.
- trans GNb3Fa;Notch :8/Fa;Notch :9/;Notch :12 -> trans GNb3Fa;Notch :8/GNb3Fa;Notch :9/;Notch :12 in the trans. trans_reOR1_6, no gene assigned.
- trans GNb3Fa;Notch :8/Fa;Notch :9/;Notch :12 -> trans GNb3Fa;Notch :8/Fa;Notch :9/Fa;Notch :12 in the trans. trans_reOR2_7, no gene assigned.
- trans ;Notch :8/;Notch :9/;Notch :12 -> trans ;Notch :8/;Notch :9/Fa;Notch :12 in the trans. trans_reOR2_0, no gene assigned.
- trans ;Notch :8/;Notch :9/Fa;Notch :12 -> trans ;Notch :8/Fa;Notch :9/Fa;Notch :12 in the trans. trans_reOR0_1, no gene assigned.
- trans ;Notch :8/;Notch :9/Fa;Notch :12 -> trans ;Notch :8/;Notch :9/GNb3Fa;Notch :12 in the trans. trans_reOR3_0, no gene assigned.
- trans ;Notch :8/;Notch :9/GNb3Fa;Notch :12 -> trans ;Notch :8/Fa;Notch :9/GNb3Fa;Notch :12 in the trans. trans_reOR0_2, no gene assigned.
- trans ;Notch :8/;Notch :9/GNb3Fa;Notch :12 -> trans Fa;Notch :8/;Notch :9/GNb3Fa;Notch :12 in the trans. trans_reOR4_2, no gene assigned.
- trans Fa;Notch :8/;Notch :9/GNb3Fa;Notch :12 -> trans Fa;Notch :8/Fa;Notch :9/GNb3Fa;Notch :12 in the trans. trans_reOR0_5, no gene assigned.
- trans Fa;Notch :8/;Notch :9/GNb3Fa;Notch :12 -> trans GNb3Fa;Notch :8/;Notch :9/GNb3Fa;Notch :12 in the trans. trans_reOR5_2, no gene assigned.
- trans GNb3Fa;Notch :8/;Notch :9/GNb3Fa;Notch :12 -> trans GNb3Fa;Notch :8/Fa;Notch :9/GNb3Fa;Notch :12 in the trans. trans_reOR0_8, no gene assigned.
- trans ;Notch :8/;Notch :9/Fa;Notch :12 -> trans Fa;Notch :8/;Notch :9/Fa;Notch :12 in the trans. trans_reOR4_1, no gene assigned.
- trans Fa;Notch :8/;Notch :9/Fa;Notch :12 -> trans Fa;Notch :8/Fa;Notch :9/Fa;Notch :12 in the trans. trans_reOR0_4, no gene assigned.
- trans Fa;Notch :8/;Notch :9/Fa;Notch :12 -> trans Fa;Notch :8/;Notch :9/GNb3Fa;Notch :12 in the trans. trans_reOR3_3, no gene assigned.
- trans Fa;Notch :8/;Notch :9/Fa;Notch :12 -> trans GNb3Fa;Notch :8/;Notch :9/Fa;Notch :12 in the trans. trans_reOR5_1, no gene assigned.
- trans GNb3Fa;Notch :8/;Notch :9/Fa;Notch :12 -> trans GNb3Fa;Notch :8/Fa;Notch :9/Fa;Notch :12 in the trans. trans_reOR0_7, no gene assigned.
- trans GNb3Fa;Notch :8/;Notch :9/Fa;Notch :12 -> trans GNb3Fa;Notch :8/;Notch :9/GNb3Fa;Notch :12 in the trans. trans_reOR3_6, no gene assigned.
- trans ;Notch :8/;Notch :9/;Notch :12 -> trans Fa;Notch :8/;Notch :9/;Notch :12 in the trans. trans_reOR4_0, no gene assigned.
- trans Fa;Notch :8/;Notch :9/;Notch :12 -> trans Fa;Notch :8/Fa;Notch :9/;Notch :12 in the trans. trans_reOR0_3, no gene assigned.
- trans Fa;Notch :8/;Notch :9/;Notch :12 -> trans Fa;Notch :8/;Notch :9/Fa;Notch :12 in the trans. trans_reOR2_3, no gene assigned.
- trans Fa;Notch :8/;Notch :9/;Notch :12 -> trans GNb3Fa;Notch :8/;Notch :9/;Notch :12 in the trans. trans_reOR5_0, no gene assigned.
- trans GNb3Fa;Notch :8/;Notch :9/;Notch :12 -> trans GNb3Fa;Notch :8/Fa;Notch :9/;Notch :12 in the trans. trans_reOR0_6, no gene assigned.
- trans GNb3Fa;Notch :8/;Notch :9/;Notch :12 -> trans GNb3Fa;Notch :8/;Notch :9/Fa;Notch :12 in the trans. trans_reOR2_6, no gene assigned.
- TGN ;Notch :8/;Notch :9/;Notch :12 -> TGN ;Notch :8/Fa;Notch :9/;Notch :12 in the TGN. TGN_reOR0_0, no gene assigned.
- TGN ;Notch :8/Fa;Notch :9/;Notch :12 -> TGN ;Notch :8/GNb3Fa;Notch :9/;Notch :12 in the TGN. TGN_reOR1_0, no gene assigned.
- TGN ;Notch :8/GNb3Fa;Notch :9/;Notch :12 -> TGN ;Notch :8/GNb3Fa;Notch :9/Fa;Notch :12 in the TGN. TGN_reOR2_2, no gene assigned.
- TGN ;Notch :8/GNb3Fa;Notch :9/Fa;Notch :12 -> TGN ;Notch :8/GNb3Fa;Notch :9/GNb3Fa;Notch :12 in the TGN. TGN_reOR3_2, no gene assigned.
- TGN ;Notch :8/GNb3Fa;Notch :9/GNb3Fa;Notch :12 -> TGN Fa;Notch :8/GNb3Fa;Notch :9/GNb3Fa;Notch :12 in the TGN. TGN_reOR4_8, no gene assigned.
- TGN ;Notch :8/GNb3Fa;Notch :9/Fa;Notch :12 -> TGN Fa;Notch :8/GNb3Fa;Notch :9/Fa;Notch :12 in the TGN. TGN_reOR4_7, no gene assigned.
- TGN Fa;Notch :8/GNb3Fa;Notch :9/Fa;Notch :12 -> TGN Fa;Notch :8/GNb3Fa;Notch :9/GNb3Fa;Notch :12 in the TGN. TGN_reOR3_5, no gene assigned.
- TGN Fa;Notch :8/GNb3Fa;Notch :9/Fa;Notch :12 -> TGN GNb3Fa;Notch :8/GNb3Fa;Notch :9/Fa;Notch :12 in the TGN. TGN_reOR5_7, no gene assigned.
- TGN ;Notch :8/GNb3Fa;Notch :9/;Notch :12 -> TGN Fa;Notch :8/GNb3Fa;Notch :9/;Notch :12 in the TGN. TGN_reOR4_6, no gene assigned.
- TGN Fa;Notch :8/GNb3Fa;Notch :9/;Notch :12 -> TGN Fa;Notch :8/GNb3Fa;Notch :9/Fa;Notch :12 in the TGN. TGN_reOR2_5, no gene assigned.
- TGN Fa;Notch :8/GNb3Fa;Notch :9/;Notch :12 -> TGN GNb3Fa;Notch :8/GNb3Fa;Notch :9/;Notch :12 in the TGN. TGN_reOR5_6, no gene assigned.
- TGN GNb3Fa;Notch :8/GNb3Fa;Notch :9/;Notch :12 -> TGN GNb3Fa;Notch :8/GNb3Fa;Notch :9/Fa;Notch :12 in the TGN. TGN_reOR2_8, no gene assigned.
- TGN ;Notch :8/Fa;Notch :9/;Notch :12 -> TGN ;Notch :8/Fa;Notch :9/Fa;Notch :12 in the TGN. TGN_reOR2_1, no gene assigned.
- TGN ;Notch :8/Fa;Notch :9/Fa;Notch :12 -> TGN ;Notch :8/GNb3Fa;Notch :9/Fa;Notch :12 in the TGN. TGN_reOR1_1, no gene assigned.
- TGN ;Notch :8/Fa;Notch :9/Fa;Notch :12 -> TGN ;Notch :8/Fa;Notch :9/GNb3Fa;Notch :12 in the TGN. TGN_reOR3_1, no gene assigned.
- TGN ;Notch :8/Fa;Notch :9/GNb3Fa;Notch :12 -> TGN ;Notch :8/GNb3Fa;Notch :9/GNb3Fa;Notch :12 in the TGN. TGN_reOR1_2, no gene assigned.
- TGN ;Notch :8/Fa;Notch :9/GNb3Fa;Notch :12 -> TGN Fa;Notch :8/Fa;Notch :9/GNb3Fa;Notch :12 in the TGN. TGN_reOR4_5, no gene assigned.
- TGN Fa;Notch :8/Fa;Notch :9/GNb3Fa;Notch :12 -> TGN Fa;Notch :8/GNb3Fa;Notch :9/GNb3Fa;Notch :12 in the TGN. TGN_reOR1_5, no gene assigned.
- TGN Fa;Notch :8/Fa;Notch :9/GNb3Fa;Notch :12 -> TGN GNb3Fa;Notch :8/Fa;Notch :9/GNb3Fa;Notch :12 in the TGN. TGN_reOR5_5, no gene assigned.
- TGN ;Notch :8/Fa;Notch :9/Fa;Notch :12 -> TGN Fa;Notch :8/Fa;Notch :9/Fa;Notch :12 in the TGN. TGN_reOR4_4, no gene assigned.
- TGN Fa;Notch :8/Fa;Notch :9/Fa;Notch :12 -> TGN Fa;Notch :8/GNb3Fa;Notch :9/Fa;Notch :12 in the TGN. TGN_reOR1_4, no gene assigned.
- TGN Fa;Notch :8/Fa;Notch :9/Fa;Notch :12 -> TGN Fa;Notch :8/Fa;Notch :9/GNb3Fa;Notch :12 in the TGN. TGN_reOR3_4, no gene assigned.
- TGN Fa;Notch :8/Fa;Notch :9/Fa;Notch :12 -> TGN GNb3Fa;Notch :8/Fa;Notch :9/Fa;Notch :12 in the TGN. TGN_reOR5_4, no gene assigned.
- TGN GNb3Fa;Notch :8/Fa;Notch :9/Fa;Notch :12 -> TGN GNb3Fa;Notch :8/GNb3Fa;Notch :9/Fa;Notch :12 in the TGN. TGN_reOR1_7, no gene assigned.
- TGN GNb3Fa;Notch :8/Fa;Notch :9/Fa;Notch :12 -> TGN GNb3Fa;Notch :8/Fa;Notch :9/GNb3Fa;Notch :12 in the TGN. TGN_reOR3_7, no gene assigned.
- TGN ;Notch :8/Fa;Notch :9/;Notch :12 -> TGN Fa;Notch :8/Fa;Notch :9/;Notch :12 in the TGN. TGN_reOR4_3, no gene assigned.
- TGN Fa;Notch :8/Fa;Notch :9/;Notch :12 -> TGN Fa;Notch :8/GNb3Fa;Notch :9/;Notch :12 in the TGN. TGN_reOR1_3, no gene assigned.
- TGN Fa;Notch :8/Fa;Notch :9/;Notch :12 -> TGN Fa;Notch :8/Fa;Notch :9/Fa;Notch :12 in the TGN. TGN_reOR2_4, no gene assigned.
- TGN Fa;Notch :8/Fa;Notch :9/;Notch :12 -> TGN GNb3Fa;Notch :8/Fa;Notch :9/;Notch :12 in the TGN. TGN_reOR5_3, no gene assigned.
- TGN GNb3Fa;Notch :8/Fa;Notch :9/;Notch :12 -> TGN GNb3Fa;Notch :8/GNb3Fa;Notch :9/;Notch :12 in the TGN. TGN_reOR1_6, no gene assigned.
- TGN GNb3Fa;Notch :8/Fa;Notch :9/;Notch :12 -> TGN GNb3Fa;Notch :8/Fa;Notch :9/Fa;Notch :12 in the TGN. TGN_reOR2_7, no gene assigned.
- TGN ;Notch :8/;Notch :9/;Notch :12 -> TGN ;Notch :8/;Notch :9/Fa;Notch :12 in the TGN. TGN_reOR2_0, no gene assigned.
- TGN ;Notch :8/;Notch :9/Fa;Notch :12 -> TGN ;Notch :8/Fa;Notch :9/Fa;Notch :12 in the TGN. TGN_reOR0_1, no gene assigned.
- TGN ;Notch :8/;Notch :9/Fa;Notch :12 -> TGN ;Notch :8/;Notch :9/GNb3Fa;Notch :12 in the TGN. TGN_reOR3_0, no gene assigned.
- TGN ;Notch :8/;Notch :9/GNb3Fa;Notch :12 -> TGN ;Notch :8/Fa;Notch :9/GNb3Fa;Notch :12 in the TGN. TGN_reOR0_2, no gene assigned.
- TGN ;Notch :8/;Notch :9/GNb3Fa;Notch :12 -> TGN Fa;Notch :8/;Notch :9/GNb3Fa;Notch :12 in the TGN. TGN_reOR4_2, no gene assigned.
- TGN Fa;Notch :8/;Notch :9/GNb3Fa;Notch :12 -> TGN Fa;Notch :8/Fa;Notch :9/GNb3Fa;Notch :12 in the TGN. TGN_reOR0_5, no gene assigned.
- TGN Fa;Notch :8/;Notch :9/GNb3Fa;Notch :12 -> TGN GNb3Fa;Notch :8/;Notch :9/GNb3Fa;Notch :12 in the TGN. TGN_reOR5_2, no gene assigned.
- TGN GNb3Fa;Notch :8/;Notch :9/GNb3Fa;Notch :12 -> TGN GNb3Fa;Notch :8/Fa;Notch :9/GNb3Fa;Notch :12 in the TGN. TGN_reOR0_8, no gene assigned.
- TGN ;Notch :8/;Notch :9/Fa;Notch :12 -> TGN Fa;Notch :8/;Notch :9/Fa;Notch :12 in the TGN. TGN_reOR4_1, no gene assigned.
- TGN Fa;Notch :8/;Notch :9/Fa;Notch :12 -> TGN Fa;Notch :8/Fa;Notch :9/Fa;Notch :12 in the TGN. TGN_reOR0_4, no gene assigned.
- TGN Fa;Notch :8/;Notch :9/Fa;Notch :12 -> TGN Fa;Notch :8/;Notch :9/GNb3Fa;Notch :12 in the TGN. TGN_reOR3_3, no gene assigned.
- TGN Fa;Notch :8/;Notch :9/Fa;Notch :12 -> TGN GNb3Fa;Notch :8/;Notch :9/Fa;Notch :12 in the TGN. TGN_reOR5_1, no gene assigned.
- TGN GNb3Fa;Notch :8/;Notch :9/Fa;Notch :12 -> TGN GNb3Fa;Notch :8/Fa;Notch :9/Fa;Notch :12 in the TGN. TGN_reOR0_7, no gene assigned.
- TGN GNb3Fa;Notch :8/;Notch :9/Fa;Notch :12 -> TGN GNb3Fa;Notch :8/;Notch :9/GNb3Fa;Notch :12 in the TGN. TGN_reOR3_6, no gene assigned.
- TGN ;Notch :8/;Notch :9/;Notch :12 -> TGN Fa;Notch :8/;Notch :9/;Notch :12 in the TGN. TGN_reOR4_0, no gene assigned.
- TGN Fa;Notch :8/;Notch :9/;Notch :12 -> TGN Fa;Notch :8/Fa;Notch :9/;Notch :12 in the TGN. TGN_reOR0_3, no gene assigned.
- TGN Fa;Notch :8/;Notch :9/;Notch :12 -> TGN Fa;Notch :8/;Notch :9/Fa;Notch :12 in the TGN. TGN_reOR2_3, no gene assigned.
- TGN Fa;Notch :8/;Notch :9/;Notch :12 -> TGN GNb3Fa;Notch :8/;Notch :9/;Notch :12 in the TGN. TGN_reOR5_0, no gene assigned.
- TGN GNb3Fa;Notch :8/;Notch :9/;Notch :12 -> TGN GNb3Fa;Notch :8/Fa;Notch :9/;Notch :12 in the TGN. TGN_reOR0_6, no gene assigned.
- TGN GNb3Fa;Notch :8/;Notch :9/;Notch :12 -> TGN GNb3Fa;Notch :8/;Notch :9/Fa;Notch :12 in the TGN. TGN_reOR2_6, no gene assigned.
- Sec ;Notch :8/;Notch :9/;Notch :12 -> Sec ;Notch :8/Fa;Notch :9/;Notch :12 in the sec. Sec_reOR0_0, no gene assigned.
- Sec ;Notch :8/Fa;Notch :9/;Notch :12 -> Sec ;Notch :8/GNb3Fa;Notch :9/;Notch :12 in the sec. Sec_reOR1_0, no gene assigned.
- Sec ;Notch :8/GNb3Fa;Notch :9/;Notch :12 -> Sec ;Notch :8/GNb3Fa;Notch :9/Fa;Notch :12 in the sec. Sec_reOR2_2, no gene assigned.
- Sec ;Notch :8/GNb3Fa;Notch :9/Fa;Notch :12 -> Sec ;Notch :8/GNb3Fa;Notch :9/GNb3Fa;Notch :12 in the sec. Sec_reOR3_2, no gene assigned.
- Sec ;Notch :8/GNb3Fa;Notch :9/GNb3Fa;Notch :12 -> Sec Fa;Notch :8/GNb3Fa;Notch :9/GNb3Fa;Notch :12 in the sec. Sec_reOR4_8, no gene assigned.
- Sec ;Notch :8/GNb3Fa;Notch :9/Fa;Notch :12 -> Sec Fa;Notch :8/GNb3Fa;Notch :9/Fa;Notch :12 in the sec. Sec_reOR4_7, no gene assigned.
- Sec Fa;Notch :8/GNb3Fa;Notch :9/Fa;Notch :12 -> Sec Fa;Notch :8/GNb3Fa;Notch :9/GNb3Fa;Notch :12 in the sec. Sec_reOR3_5, no gene assigned.
- Sec Fa;Notch :8/GNb3Fa;Notch :9/Fa;Notch :12 -> Sec GNb3Fa;Notch :8/GNb3Fa;Notch :9/Fa;Notch :12 in the sec. Sec_reOR5_7, no gene assigned.
- Sec ;Notch :8/GNb3Fa;Notch :9/;Notch :12 -> Sec Fa;Notch :8/GNb3Fa;Notch :9/;Notch :12 in the sec. Sec_reOR4_6, no gene assigned.
- Sec Fa;Notch :8/GNb3Fa;Notch :9/;Notch :12 -> Sec Fa;Notch :8/GNb3Fa;Notch :9/Fa;Notch :12 in the sec. Sec_reOR2_5, no gene assigned.
- Sec Fa;Notch :8/GNb3Fa;Notch :9/;Notch :12 -> Sec GNb3Fa;Notch :8/GNb3Fa;Notch :9/;Notch :12 in the sec. Sec_reOR5_6, no gene assigned.
- Sec GNb3Fa;Notch :8/GNb3Fa;Notch :9/;Notch :12 -> Sec GNb3Fa;Notch :8/GNb3Fa;Notch :9/Fa;Notch :12 in the sec. Sec_reOR2_8, no gene assigned.
- Sec ;Notch :8/Fa;Notch :9/;Notch :12 -> Sec ;Notch :8/Fa;Notch :9/Fa;Notch :12 in the sec. Sec_reOR2_1, no gene assigned.
- Sec ;Notch :8/Fa;Notch :9/Fa;Notch :12 -> Sec ;Notch :8/GNb3Fa;Notch :9/Fa;Notch :12 in the sec. Sec_reOR1_1, no gene assigned.
- Sec ;Notch :8/Fa;Notch :9/Fa;Notch :12 -> Sec ;Notch :8/Fa;Notch :9/GNb3Fa;Notch :12 in the sec. Sec_reOR3_1, no gene assigned.
- Sec ;Notch :8/Fa;Notch :9/GNb3Fa;Notch :12 -> Sec ;Notch :8/GNb3Fa;Notch :9/GNb3Fa;Notch :12 in the sec. Sec_reOR1_2, no gene assigned.
- Sec ;Notch :8/Fa;Notch :9/GNb3Fa;Notch :12 -> Sec Fa;Notch :8/Fa;Notch :9/GNb3Fa;Notch :12 in the sec. Sec_reOR4_5, no gene assigned.
- Sec Fa;Notch :8/Fa;Notch :9/GNb3Fa;Notch :12 -> Sec Fa;Notch :8/GNb3Fa;Notch :9/GNb3Fa;Notch :12 in the sec. Sec_reOR1_5, no gene assigned.
- Sec Fa;Notch :8/Fa;Notch :9/GNb3Fa;Notch :12 -> Sec GNb3Fa;Notch :8/Fa;Notch :9/GNb3Fa;Notch :12 in the sec. Sec_reOR5_5, no gene assigned.
- Sec ;Notch :8/Fa;Notch :9/Fa;Notch :12 -> Sec Fa;Notch :8/Fa;Notch :9/Fa;Notch :12 in the sec. Sec_reOR4_4, no gene assigned.
- Sec Fa;Notch :8/Fa;Notch :9/Fa;Notch :12 -> Sec Fa;Notch :8/GNb3Fa;Notch :9/Fa;Notch :12 in the sec. Sec_reOR1_4, no gene assigned.
- Sec Fa;Notch :8/Fa;Notch :9/Fa;Notch :12 -> Sec Fa;Notch :8/Fa;Notch :9/GNb3Fa;Notch :12 in the sec. Sec_reOR3_4, no gene assigned.
- Sec Fa;Notch :8/Fa;Notch :9/Fa;Notch :12 -> Sec GNb3Fa;Notch :8/Fa;Notch :9/Fa;Notch :12 in the sec. Sec_reOR5_4, no gene assigned.
- Sec GNb3Fa;Notch :8/Fa;Notch :9/Fa;Notch :12 -> Sec GNb3Fa;Notch :8/GNb3Fa;Notch :9/Fa;Notch :12 in the sec. Sec_reOR1_7, no gene assigned.
- Sec GNb3Fa;Notch :8/Fa;Notch :9/Fa;Notch :12 -> Sec GNb3Fa;Notch :8/Fa;Notch :9/GNb3Fa;Notch :12 in the sec. Sec_reOR3_7, no gene assigned.
- Sec ;Notch :8/Fa;Notch :9/;Notch :12 -> Sec Fa;Notch :8/Fa;Notch :9/;Notch :12 in the sec. Sec_reOR4_3, no gene assigned.
- Sec Fa;Notch :8/Fa;Notch :9/;Notch :12 -> Sec Fa;Notch :8/GNb3Fa;Notch :9/;Notch :12 in the sec. Sec_reOR1_3, no gene assigned.
- Sec Fa;Notch :8/Fa;Notch :9/;Notch :12 -> Sec Fa;Notch :8/Fa;Notch :9/Fa;Notch :12 in the sec. Sec_reOR2_4, no gene assigned.
- Sec Fa;Notch :8/Fa;Notch :9/;Notch :12 -> Sec GNb3Fa;Notch :8/Fa;Notch :9/;Notch :12 in the sec. Sec_reOR5_3, no gene assigned.
- Sec GNb3Fa;Notch :8/Fa;Notch :9/;Notch :12 -> Sec GNb3Fa;Notch :8/GNb3Fa;Notch :9/;Notch :12 in the sec. Sec_reOR1_6, no gene assigned.
- Sec GNb3Fa;Notch :8/Fa;Notch :9/;Notch :12 -> Sec GNb3Fa;Notch :8/Fa;Notch :9/Fa;Notch :12 in the sec. Sec_reOR2_7, no gene assigned.
- Sec ;Notch :8/;Notch :9/;Notch :12 -> Sec ;Notch :8/;Notch :9/Fa;Notch :12 in the sec. Sec_reOR2_0, no gene assigned.
- Sec ;Notch :8/;Notch :9/Fa;Notch :12 -> Sec ;Notch :8/Fa;Notch :9/Fa;Notch :12 in the sec. Sec_reOR0_1, no gene assigned.
- Sec ;Notch :8/;Notch :9/Fa;Notch :12 -> Sec ;Notch :8/;Notch :9/GNb3Fa;Notch :12 in the sec. Sec_reOR3_0, no gene assigned.
- Sec ;Notch :8/;Notch :9/GNb3Fa;Notch :12 -> Sec ;Notch :8/Fa;Notch :9/GNb3Fa;Notch :12 in the sec. Sec_reOR0_2, no gene assigned.
- Sec ;Notch :8/;Notch :9/GNb3Fa;Notch :12 -> Sec Fa;Notch :8/;Notch :9/GNb3Fa;Notch :12 in the sec. Sec_reOR4_2, no gene assigned.
- Sec Fa;Notch :8/;Notch :9/GNb3Fa;Notch :12 -> Sec Fa;Notch :8/Fa;Notch :9/GNb3Fa;Notch :12 in the sec. Sec_reOR0_5, no gene assigned.
- Sec Fa;Notch :8/;Notch :9/GNb3Fa;Notch :12 -> Sec GNb3Fa;Notch :8/;Notch :9/GNb3Fa;Notch :12 in the sec. Sec_reOR5_2, no gene assigned.
- Sec GNb3Fa;Notch :8/;Notch :9/GNb3Fa;Notch :12 -> Sec GNb3Fa;Notch :8/Fa;Notch :9/GNb3Fa;Notch :12 in the sec. Sec_reOR0_8, no gene assigned.
- Sec ;Notch :8/;Notch :9/Fa;Notch :12 -> Sec Fa;Notch :8/;Notch :9/Fa;Notch :12 in the sec. Sec_reOR4_1, no gene assigned.
- Sec Fa;Notch :8/;Notch :9/Fa;Notch :12 -> Sec Fa;Notch :8/Fa;Notch :9/Fa;Notch :12 in the sec. Sec_reOR0_4, no gene assigned.
- Sec Fa;Notch :8/;Notch :9/Fa;Notch :12 -> Sec Fa;Notch :8/;Notch :9/GNb3Fa;Notch :12 in the sec. Sec_reOR3_3, no gene assigned.
- Sec Fa;Notch :8/;Notch :9/Fa;Notch :12 -> Sec GNb3Fa;Notch :8/;Notch :9/Fa;Notch :12 in the sec. Sec_reOR5_1, no gene assigned.
- Sec GNb3Fa;Notch :8/;Notch :9/Fa;Notch :12 -> Sec GNb3Fa;Notch :8/Fa;Notch :9/Fa;Notch :12 in the sec. Sec_reOR0_7, no gene assigned.
- Sec GNb3Fa;Notch :8/;Notch :9/Fa;Notch :12 -> Sec GNb3Fa;Notch :8/;Notch :9/GNb3Fa;Notch :12 in the sec. Sec_reOR3_6, no gene assigned.
- Sec ;Notch :8/;Notch :9/;Notch :12 -> Sec Fa;Notch :8/;Notch :9/;Notch :12 in the sec. Sec_reOR4_0, no gene assigned.
- Sec Fa;Notch :8/;Notch :9/;Notch :12 -> Sec Fa;Notch :8/Fa;Notch :9/;Notch :12 in the sec. Sec_reOR0_3, no gene assigned.
- Sec Fa;Notch :8/;Notch :9/;Notch :12 -> Sec Fa;Notch :8/;Notch :9/Fa;Notch :12 in the sec. Sec_reOR2_3, no gene assigned.
- Sec Fa;Notch :8/;Notch :9/;Notch :12 -> Sec GNb3Fa;Notch :8/;Notch :9/;Notch :12 in the sec. Sec_reOR5_0, no gene assigned.
- Sec GNb3Fa;Notch :8/;Notch :9/;Notch :12 -> Sec GNb3Fa;Notch :8/Fa;Notch :9/;Notch :12 in the sec. Sec_reOR0_6, no gene assigned.
- Sec GNb3Fa;Notch :8/;Notch :9/;Notch :12 -> Sec GNb3Fa;Notch :8/;Notch :9/Fa;Notch :12 in the sec. Sec_reOR2_6, no gene assigned.